AGORA2 Lactobacillus johnsonii ATCC 33200: Purine synthesis
Organism: Lactobacillus johnsonii ATCC 33200
7 reactions and 3 genes.
Reactions are grouped by the subsystem they have in other AGORA2 strains.

1. adenylsuccinate lyase, EC 4.3.2.2
   N6-(1,2-Dicarboxyethyl)-AMP ⇌ AMP + Fumarate  (cytoplasm)
   Genes: WP_004895717.1 or FC22_RS05065 or FC22_RS05065 or WP_004895717.1
   Rhea 16856; KEGG R01083; MetaNetX MNXR95493

2. adenylosuccinate lyase, EC 4.3.2.2
   (S)-2-[5-Amino-1-(5-phospho-D-ribosyl)imidazole-4-carboxamido]succinate ⇌ 5-Amino-1-(5-Phospho-D-ribosyl)imidazole-4-carboxamide + Fumarate  (cytoplasm)
   Genes: FC22_RS05065 or WP_004895717.1 or FC22_RS05065 or WP_004895717.1
   MetaNetX MNXR95494

3. Glutamine Phosphoribosyldiphosphate Amidotransferase, EC 2.4.2.14
   L-glutamine + H2O + 5-Phospho-alpha-D-ribose 1-diphosphate → L-glutamate + Diphosphate + 5-Phospho-beta-D-ribosylamine  (cytoplasm)
   Rhea 14908; KEGG R01072; MetaNetX MNXR100287

4. phosphoribosylglycinamide synthetase, EC 6.3.4.13
   ATP + Glycine + 5-Phospho-beta-D-ribosylamine → ADP + N1-(5-Phospho-D-ribosyl)glycinamide + H+ + phosphate  (cytoplasm)
   MetaNetX MNXR69784

5. GAR transformylase-T, EC 2.1.2.-
   ATP + Formate + N1-(5-Phospho-D-ribosyl)glycinamide → ADP + N2-Formyl-N1-(5-phospho-D-ribosyl)glycinamide + H+ + phosphate  (cytoplasm)
   MetaNetX MNXR2552

6. Phosphoribosylformylglycinamidine Synthase, EC 6.3.5.3
   ATP + N2-Formyl-N1-(5-phospho-D-ribosyl)glycinamide + L-glutamine + H2O → ADP + 2-(Formamido)-N1-(5-phospho-D-ribosyl)acetamidine + L-glutamate + H+ + phosphate  (cytoplasm)
   MetaNetX MNXR103165

7. phosphoribosylaminoimidazole synthase, EC 6.3.3.1
   ATP + 2-(Formamido)-N1-(5-phospho-D-ribosyl)acetamidine → ADP + 5-amino-1-(5-phospho-D-ribosyl)imidazole + 2 H+ + phosphate  (cytoplasm)
   Genes: 525330.3.1120_11.peg
   MetaNetX MNXR103157